Alanine, aspartate and glutamate metabolism in Mycoplasmopsis pulmonis UAB CTIP
Subsystem of KBase model GCF_000195875.1, a genome-scale metabolic model of Mycoplasmopsis pulmonis UAB CTIP. It holds 5 reactions.
The model file names no subsystems; reactions are grouped by the subsystem or pathway that their identifiers have in BiGG, VMH, KEGG or MetaCyc, so a group may be only a fragment of its pathway.

1. L-Alanine:NAD+ oxidoreductase (deaminating), EC 1.4.1.1
   NADH + NH3 + Pyruvate + H+ → H2O + NAD + L-Alanine  (cytosol)

2. L-aspartate 4-carboxy-lyase (L-alanine-forming), EC 4.1.1.12
   CO2 + L-Alanine → L-Aspartate + H+  (cytosol)

3. N-Carbamoyl-L-aspartate amidohydrolase, EC 3.5.1.7
   CO2 + NH3 + L-Aspartate → H2O + 2 H+ + N-Carbamoyl-L-aspartate  (cytosol)

4. L-Glutamate:NAD+ oxidoreductase (deaminating), EC 1.4.1.2, 1.4.1.3, 1.4.1.4
   NADH + NH3 + 2-Oxoglutarate + H+ → H2O + NAD + L-Glutamate  (cytosol)

5. (S)-1-pyrroline-5-carboxylate:NAD+ oxidoreductase, EC 1.5.1.12
   NADH + L-Glutamate + H+ → 2 H2O + NAD + 1-Pyrroline-5-carboxylate  (cytosol)